glycolysis V (Pyrococcus) in Thomasclavelia ramosa DSM 1402
Subsystem of Generated by homology with MetaCyc database (JunGeng/Microbiota-D3), a genome-scale metabolic model of Thomasclavelia ramosa DSM 1402. It holds 6 reactions and 7 genes.

1. fructose-bisphosphate aldolase;fructose-1,6-bisphosphate aldolase;D-fructose-1,6-bisphosphate D-glyceraldehyde-3-phosphate-lyase (glycerone-phosphate-forming);fructose bisphosphate aldolase;D-fructose 1,6-bisphosphate aldolase, EC 4.1.2.13
   beta-D-fructose 1,6-bisphosphate <-> glycerone phosphate + D-glyceraldehyde 3-phosphate  (system)
   Genes: fba

2. triose phosphate isomerase;D-glyceraldehyde-3-phosphate aldose-ketose-isomerase;triosephosphate isomerase;triose-phosphate isomerase, EC 5.3.1.1
   D-glyceraldehyde 3-phosphate <-> glycerone phosphate  (system)
   Genes: tpiA

3. 2,3-bisphosphoglycerate-independent phosphoglycerate mutase;2,3-bisphosphoglycerate-dependent phosphoglycerate mutase;cofactor-independent phosphoglycerate mutase, EC 5.4.2.12
   2-phospho-D-glycerate <-> 3-phospho-D-glycerate  (system)
   Genes: gpmI

4. enolase;phosphoglycerate enolase;phosphopyruvate hydratase, EC 4.2.1.11
   2-phospho-D-glycerate <-> phosphoenolpyruvate + H2O  (system)
   Genes: eno or eno

5. pyruvate kinase, EC 2.7.1.40
   ADP + phosphoenolpyruvate + H+ -> ATP + pyruvate  (system)
   Genes: pyk or WP_003534505.1

6. phosphohexose isomerase;phosphoglucose isomerase;glucose-6-phosphate isomerase;Glucose-6-phosphate isomerase;glucose 6-phosphate isomerase, EC 5.3.1.9
   D-glucose-6-phosphate <-> beta-D-fructofuranose 6-phosphate  (system)
   Genes: I6I62_RS06570